Path2Models BMID000000141514: Carbon fixation pathways in prokaryotes
Organism: Sulfolobus islandicus (strain Y.G.57.14 / Yellowstone #1)
37 reactions and 99 genes.
The model assigns no subsystems; reactions are grouped by the KEGG pathway of their KEGG reaction, so a group may be only a fragment of its pathway. Arrows are two-way because the pipeline did not curate directions.

1. Succinate:CoA ligase (ADP-forming) (MNXR4958_i), EC 6.2.1.4, 6.2.1.5
   ADP + phosphate + succinyl-CoA(5-) ⇌ CoA + succinate(2-) + ATP  (intracellular)
   Genes: sucD [YG5714_0277] or YG5714_RS01375 [YG5714_0278]

2. Succinate:(acceptor) oxidoreductase (MNXR55430_i), EC 1.3.5.1, 1.3.99.1
   H(+) + succinate(2-) + FAD ⇌ H(+) + FADH2 + fumarate(2-)  (intracellular)
   Genes: YG5714_RS00775 [YG5714_0159] or YG5714_RS00780 [YG5714_0160] or YG5714_RS00785 [YG5714_0161]

3. (S)-malate hydro-lyase (fumarate-forming) (MNXR2338_i), EC 4.2.1.2
   H2O + fumarate(2-) ⇌ (S)-malate  (intracellular)
   Genes: YG5714_RS05530 [YG5714_1142] or MetaCyc_GHF0_1176_MONOMER

4. (S)-malate:NAD+ oxidoreductase (MNXR3464_i), EC 1.1.1.299, 1.1.1.37, 1.1.1.38
   H(+) + NADH(2-) + oxaloacetate ⇌ NAD(+) + (S)-malate  (intracellular)
   Genes: YG5714_RS14205 [YG5714_2905] or MetaCyc_GHF0_1645_MONOMER

5. succinyl-CoA:malate CoA-transferase (MNXR14596_i), EC 2.8.3.-
   succinyl-CoA(5-) + (S)-malate ⇌ (S)-malyl-CoA + succinate(2-)  (intracellular)
   Genes: sucD [YG5714_0277] or YG5714_RS01375 [YG5714_0278]

6. (S)-3-Hydroxybutanoyl-CoA:NAD+ oxidoreductase (MNXR2899_i), EC 1.1.1.157, 1.1.1.211, 1.1.1.35
   H(+) + NADH(2-) + acetoacetyl-CoA(4-) ⇌ (S)-3-hydroxybutanoyl-CoA(4-) + NAD(+)  (intracellular)
   Genes: YG5714_RS01515 [YG5714_0307] or YG5714_RS12260 [YG5714_2501] or YG5714_RS12675 [YG5714_2588]

7. (S)-3-Hydroxybutanoyl-CoA hydro-lyase (MNXR1863_i), EC 4.2.1.-, 4.2.1.116, 4.2.1.17, 4.2.1.55
   H2O + crotonoyl-CoA(4-) ⇌ (S)-3-hydroxybutanoyl-CoA(4-)  (intracellular)
   Genes: YG5714_RS01515 [YG5714_0307] or MetaCyc_GHF0_400_MONOMER or MetaCyc_GHF0_804_MONOMER or MetaCyc_GHF0_1002_MONOMER or MetaCyc_GHF0_1541_MONOMER or MetaCyc_GHF0_2285_MONOMER or MetaCyc_GHF0_2966_MONOMER or MetaCyc_GHF0_2967_MONOMER

8. 5-methyltetrahydrofolate:NAD+ oxidoreductase (MNXR3644_i), EC 1.5.1.20
   H(+) + NADH(2-) + (6R)-5,10-methylenetetrahydrofolate ⇌ 5-methyltetrahydrofolate(2-) + NAD(+)  (intracellular)

9. isocitrate hydro-lyase (cis-aconitate-forming) (MNXR30609_i), EC 4.2.1.3
   H2O + cis-aconitate(3-) ⇌ isocitrate(3-)  (intracellular)
   Genes: acnA [YG5714_1127]

10. Isocitrate:NADP+ oxidoreductase (decarboxylating) (MNXR31729_i), EC 1.1.1.42
   CO(2) + 2-oxoglutarate + NADPH ⇌ NADP(+) + isocitrate(3-)  (intracellular)
   Genes: YG5714_RS14580 [YG5714_2980]

11. succinate-semialdehyde:NADP+ oxidoreductase (CoA-acylating) (MNXR8995_i), EC 1.2.1.76
   H(+) + NADPH + succinyl-CoA(5-) ⇌ CoA + 4-oxobutanoate + NADP(+)  (intracellular)
   Genes: YG5714_RS05010 [YG5714_1027]

12. R09281 (MNXR9987_i), EC 1.1.1.-, 1.1.1.19, 1.1.1.n11, 1.2.1.-
   H(+) + 4-oxobutanoate + NADPH ⇌ NADP(+) + 4-hydroxybutyrate  (intracellular)
   Genes: YG5714_RS08410 [YG5714_1723] or MetaCyc_GHF0_298_MONOMER

13. 4-hydroxybutyrate:CoA ligase (AMP-forming) (MNXR18748_i), EC 6.2.1.-
   diphosphate(3-) + AMP + 4-hydroxybutyryl-CoA(4-) ⇌ CoA + ATP + 4-hydroxybutyrate  (intracellular)
   Genes: YG5714_RS02445 [YG5714_0492] or MetaCyc_GHF0_514_MONOMER

14. 3-hydroxypropionate:NADP+ oxidoreductase (MNXR8993_i), EC 1.1.1.-, 1.1.1.298
   H(+) + 3-oxopropanoate + NADPH ⇌ NADP(+) + 3-hydroxypropanoate  (intracellular)
   Genes: YG5714_RS07305 [YG5714_1494] or MetaCyc_GHF0_297_MONOMER

15. 3-hydroxypropionate:CoA ligase (AMP-forming) (MNXR9356_i), EC 6.2.1.36
   diphosphate(3-) + 3-hydroxypropanoyl-CoA(4-) + AMP ⇌ CoA + ATP + 3-hydroxypropanoate  (intracellular)
   Genes: acs [YG5714_2284] or MetaCyc_GHF0_805_MONOMER

16. propanoyl-CoA:NADP+ 2-oxidoreductase (MNXR8996_i), EC 1.3.1.-, 1.3.1.84
   H(+) + NADPH + acryloyl-CoA(4-) ⇌ NADP(+) + propionyl-CoA(4-)  (intracellular)
   Genes: YG5714_RS06700 [YG5714_1372]

17. 3-oxopropanoate:NADP+ oxidoreductase (CoA-malonylating) (MNXR8994_i), EC 1.2.1.-, 1.2.1.18, 1.2.1.75
   H(+) + malonyl-CoA(5-) + NADPH ⇌ CoA + 3-oxopropanoate + NADP(+)  (intracellular)
   Genes: asd [YG5714_2976]

18. formate:NADP+ oxidoreductase (MNXR6148_i), EC 1.2.1.2, 1.2.1.43
   formate + NADP(+) ⇌ CO(2) + NADPH  (intracellular)
   Genes: fdhF [YG5714_1188] or fdhF [YG5714_2625] or MetaCyc_GHF0_1226_MONOMER or MetaCyc_GHF0_2725_MONOMER

19. pyruvate:ferredoxin 2-oxidoreductase (CoA-acetylating) (MNXR56605_i), EC 1.2.7.-, 1.2.7.1
   H(+) + CO(2) + reduced ferredoxin + acetyl-CoA(4-) ⇌ CoA + oxidized ferredoxin + pyruvate  (intracellular)
   Genes: YG5714_RS01775 [YG5714_0360] or YG5714_RS01780 [YG5714_0361] or YG5714_RS01785 [YG5714_0362] or YG5714_RS01840 [YG5714_0373] or YG5714_RS01845 [YG5714_0374] or YG5714_RS01850 [YG5714_0375] or YG5714_RS01855 [YG5714_0376] or YG5714_RS13340 [YG5714_2728] or YG5714_RS13345 [YG5714_2729] or YG5714_RS13350 [YG5714_2730] or porB [YG5714_2731] or YG5714_RS03890 [YG5714_0799] or YG5714_RS03900 [YG5714_0801] or YG5714_RS03905 [YG5714_0802] or YG5714_RS03910 [YG5714_0803] or YG5714_RS05330 [YG5714_1101] or YG5714_RS13225 [YG5714_2705] or YG5714_RS13230 [YG5714_2706] or YG5714_RS14295 [YG5714_2924] or MetaCyc_GHF0_367_MONOMER or MetaCyc_GHF0_383_MONOMER or MetaCyc_GHF0_384_MONOMER or MetaCyc_GHF0_2829_MONOMER or MetaCyc_GHF0_2830_MONOMER or MetaCyc_GHF0_2832_MONOMER

20. 2-oxoglutarate:ferredoxin oxidoreductase (decarboxylating) (MNXR3972_i), EC 1.2.7.3
   2 H(+) + CO(2) + 2 reduced ferredoxin + succinyl-CoA(5-) ⇌ CoA + 2 oxidized ferredoxin + 2-oxoglutarate  (intracellular)
   Genes: YG5714_RS12940 [YG5714_2644] or YG5714_RS12945 [YG5714_2645] or YG5714_RS03910 [YG5714_0803] or YG5714_RS05330 [YG5714_1101] or YG5714_RS14295 [YG5714_2924]

21. ATP:pyruvate,water phosphotransferase (MNXR4414_i), EC 2.7.9.2
   H2O + pyruvate + ATP ⇌ 2 H(+) + AMP + phosphoenolpyruvate + phosphate  (intracellular)
   Genes: ppsA [YG5714_1330] or pyk [YG5714_1227] or MetaCyc_GHF0_1375_MONOMER or MetaCyc_GHF0_2728_MONOMER

22. phosphate:oxaloacetate carboxy-lyase (adding phosphate;phosphoenolpyruvate-forming) (MNXR4381_i), EC 4.1.1.31
   H(+) + oxaloacetate + phosphate ⇌ CO(2) + H2O + phosphoenolpyruvate  (intracellular)
   Genes: ppcA [YG5714_0069] or YG5714_RS01950 [YG5714_0393]

23. Pyruvate:carbon-dioxide ligase (ADP-forming) (MNXR4112_i), EC 6.4.1.1
   pyruvate + ATP + bicarbonate ⇌ H(+) + oxaloacetate + ADP + phosphate  (intracellular)

24. acetyl-CoA:oxaloacetate C-acetyltransferase [(pro-S)-carboxymethyl-forming, ADP-phosphorylating] (MNXR389_i), EC 2.3.3.8, 4.1.3.6
   CoA + citrate + ATP ⇌ acetyl-CoA(4-) + oxaloacetate + ADP + phosphate  (intracellular)
   Genes: gltA [YG5714_2901] or YG5714_RS02155 [YG5714_0436] or MetaCyc_GHF0_281_MONOMER

25. Acetate:CoA ligase (AMP-forming) (MNXR453_i), EC 6.2.1.1
   diphosphate(3-) + AMP + acetyl-CoA(4-) ⇌ CoA + acetate + ATP  (intracellular)
   Genes: YG5714_RS00160 [YG5714_0033] or YG5714_RS02890 [YG5714_0584] or YG5714_RS02935 [YG5714_0595] or YG5714_RS03770 [YG5714_0775] or YG5714_RS04040 [YG5714_0831] or YG5714_RS04855 [YG5714_0994] or YG5714_RS04955 [YG5714_1014] or acs [YG5714_2596] or MetaCyc_GHF0_836_MONOMER or MetaCyc_GHF0_2696_MONOMER

26. Acetyl-CoA:acetyl-CoA C-acetyltransferase (MNXR341_i), EC 2.3.1.16, 2.3.1.9
   CoA + acetoacetyl-CoA(4-) ⇌ 2 acetyl-CoA(4-)  (intracellular)
   Genes: YG5714_RS00865 [YG5714_0177] or YG5714_RS01435 [YG5714_0290] or YG5714_RS03975 [YG5714_0817] or YG5714_RS04965 [YG5714_1016] or YG5714_RS04970 [YG5714_1017] or YG5714_RS12665 [YG5714_2586] or YG5714_RS13995 [YG5714_2863]

27. Acetyl-CoA:carbon-dioxide ligase (ADP-forming) (MNXR358_i), EC 6.4.1.2
   H(+) + malonyl-CoA(5-) + ADP + phosphate ⇌ acetyl-CoA(4-) + ATP + bicarbonate  (intracellular)
   Genes: YG5714_RS01260 [YG5714_0255] or YG5714_RS01265 [YG5714_0256] or YG5714_RS01270 [YG5714_0257]

28. Propanoyl-CoA:carbon-dioxide ligase (ADP-forming) (MNXR4384_i), EC 6.4.1.3
   H(+) + (S)-methylmalonyl-CoA(5-) + ADP + phosphate ⇌ ATP + bicarbonate + propionyl-CoA(4-)  (intracellular)
   Genes: YG5714_RS01260 [YG5714_0255] or YG5714_RS01265 [YG5714_0256] or YG5714_RS01270 [YG5714_0257]

29. 5,10-methylenetetrahydrofolate:NADP+ oxidoreductase (MNXR3642_i), EC 1.5.1.5
   (6R)-5,10-methylenetetrahydrofolate + NADP(+) ⇌ (6R)-5,10-methenyltetrahydrofolate + NADPH  (intracellular)

30. 5,10-Methenyltetrahydrofolate 5-hydrolase (decyclizing) (MNXR3641_i), EC 3.5.4.9, 6.3.4.3
   H2O + (6R)-5,10-methenyltetrahydrofolate ⇌ H(+) + 10-formyltetrahydrofolate(2-)  (intracellular)

31. Formate:tetrahydrofolate ligase (ADP-forming) (MNXR2319_i), EC 3.5.4.9, 6.3.4.3
   ATP + formate + (6S)-5,6,7,8-tetrahydrofolate ⇌ 10-formyltetrahydrofolate(2-) + ADP + phosphate  (intracellular)
   Genes: purT [YG5714_2216]

32. citrate hydro-lyase (cis-aconitate-forming) (MNXR443_i), EC 4.2.1.3, 4.2.1.4
   H2O + cis-aconitate(3-) ⇌ citrate  (intracellular)
   Genes: acnA [YG5714_1127] or MetaCyc_GHF0_1161_MONOMER

33. (R)-Methylmalonyl-CoA CoA-carbonylmutase (MNXR3604_i), EC 5.4.99.2
   succinyl-CoA(5-) ⇌ (R)-methylmalonyl-CoA(5-)  (intracellular)
   Genes: YG5714_RS00380 [YG5714_0078] or YG5714_RS01075 [YG5714_0219]

34. Methylmalonyl-CoA epimerase (MNXR3601_i), EC 5.1.99.1
   (R)-methylmalonyl-CoA(5-) ⇌ (S)-methylmalonyl-CoA(5-)  (intracellular)
   Genes: mce [YG5714_0220]

35. Vinylacetyl-CoA delta3-delta2-isomerase (MNXR6253_i), EC 5.3.3.3
   crotonoyl-CoA(4-) ⇌ vinylacetyl-CoA(4-)  (intracellular)
   Genes: YG5714_RS13455 [YG5714_2751] or MetaCyc_GHF0_301_MONOMER or MetaCyc_GHF0_2853_MONOMER

36. 4-hydroxybutanoyl-CoA hydro-lyase (MNXR9004_i), EC 4.2.1.120
   H2O + vinylacetyl-CoA(4-) ⇌ 4-hydroxybutyryl-CoA(4-)  (intracellular)
   Genes: YG5714_RS13455 [YG5714_2751] or MetaCyc_GHF0_2853_MONOMER

37. 3-Hydroxypropionyl-CoA hydro-lyase (MNXR4458_i), EC 4.2.1.116, 4.2.1.17
   H2O + acryloyl-CoA(4-) ⇌ 3-hydroxypropanoyl-CoA(4-)  (intracellular)
   Genes: YG5714_RS07265 [YG5714_1486] or MetaCyc_GHF0_1541_MONOMER